Lactobacillus rhamnosus strain LRB (Tjmoutinho/Lactobacillus): Naphthalene degradation
Organism: Lacticaseibacillus rhamnosus
7 reactions and 4 genes.
The model file names no subsystems; reactions are grouped by the subsystem or pathway that their identifiers have in BiGG, VMH, KEGG or MetaCyc, so a group may be only a fragment of its pathway.

1. rxn04723 (rxn04723_c), EC 1.2.1.-
   H2O + NAD + 3-Methylsalicylaldehyde <=> NADH + 2 H+ + 3-Methylsalicylate  (cytosol)
   Genes: 47715_._206_._peg_._2931

2. (2-naphthyl)methanol:NAD+ oxidoreductase (rxn04736_c), EC 1.1.1.1
   NAD + (2-Naphthyl)methanol <=> NADH + H+ + 2-Naphthaldehyde  (cytosol)
   Genes: 47715_._206_._peg_._2514 or 47715_._206_._peg_._436 or 47715_._206_._peg_._437

3. rxn04737 (rxn04737_c), EC 1.2.1.-
   H2O + NAD + 2-Naphthaldehyde <=> NADH + 2 H+ + 2-Naphthoic acid  (cytosol)
   Genes: 47715_._206_._peg_._2931

4. salicylaldehyde:NAD+ oxidoreductase (rxn02107_c), EC 1.2.1.-, 1.2.1.65
   H2O + NAD + Salicylaldehyde <=> NADH + 2 H+ + SALC  (cytosol)
   Genes: 47715_._206_._peg_._2931

5. 1-hydroxymethylnaphthalene:NAD+ oxidoreductase (rxn04726_c), EC 1.1.1.1
   NAD + 1-Naphthalenemethanol <=> NADH + H+ + 1-Naphthaldehyde  (cytosol)
   Genes: 47715_._206_._peg_._2514 or 47715_._206_._peg_._436 or 47715_._206_._peg_._437

6. rxn04727 (rxn04727_c), EC 1.2.1.-
   H2O + NAD + 1-Naphthaldehyde <=> NADH + 2 H+ + 1-Naphthoic acid  (cytosol)
   Genes: 47715_._206_._peg_._2931

7. rxn04744 (rxn04744_c), EC 1.2.1.-
   H2O + NAD + 4-Hydroxymethylsalicylaldehyde <=> NADH + 2 H+ + 4-Hydroxymethylsalicylate  (cytosol)
   Genes: 47715_._206_._peg_._2931

Genes: 47715_._206_._peg_._2931, 47715_._206_._peg_._2514, 47715_._206_._peg_._436, 47715_._206_._peg_._437